poly(ribitol phosphate) wall teichoic acid biosynthesis I (B. subtilis) in Bifidobacterium longum NCC2705
Subsystem of Generated by homology with MetaCyc database (JunGeng/Microbiota-D3), a genome-scale metabolic model of Bifidobacterium longum NCC2705. It holds 3 reactions and 3 genes.

reaction | equation | compartment | EC | gene rule | PMID
ribitol-5-phosphate cytidylyltransferase;D-ribitol-5-phosphate cytidylyltransferase | D-ribitol 5-phosphate + CTP + H+ -> CDP-ribitol + diphosphate | system | 2.7.7.40 | NP_695528.1 | -
glycerol-3-phosphate cytidylyltransferase | CTP + sn-glycerol 3-phosphate + H+ -> CDP-glycerol + diphosphate | system | 2.7.7.39 | NP_695427.1 | -
teichoic acid transporter | ATP + H2O -> ADP + H+ + phosphate | system | - | NP_695424.1 | -